Porphyrin and chlorophyll metabolism in Aeromonas hydrophila subsp. hydrophila (strain ATCC 7966 / NCIB 9240)
Subsystem of Path2Models BMID000000141012, a genome-scale metabolic model of Aeromonas hydrophila subsp. hydrophila (strain ATCC 7966 / NCIB 9240). It holds 24 reactions and 21 genes.
The model assigns no subsystems; reactions are grouped by the KEGG pathway of their KEGG reaction, so a group may be only a fragment of its pathway. Arrows are two-way because the pipeline did not curate directions.

reaction | equation | compartment | EC | gene rule | PMID
MNXR55622_i: protoheme IX farnesyltransferase | H2O + heme b + Farnesyl diphosphate <-> diphosphate(3-) + ferroheme o | intracellular | 2.5.1.- | cyoE [AHA_2942] | -
MNXR48752_i: L-glutamate:tRNA(Glu) ligase (AMP-forming) | ATP + L-glutamate + tRNA(Glu) <-> diphosphate(3-) + AMP + L-glutamyl-tRNA(Glu) | intracellular | 6.1.1.17, 6.1.1.24 | gltX [AHA_3447] | -
MNXR48203_i: L-glutamate-semialdehyde: NADP+ oxidoreductase(L-glutamyl-tRNA(Glu)-forming) | H(+) + NADPH + L-glutamyl-tRNA(Glu) <-> (S)-4-amino-5-oxopentanoic acid zwitterion + NADP(+) + tRNA(Glu) | intracellular | 1.2.1.70 | hemA [AHA_3150] | -
MNXR2422_i: (S)-4-Amino-5-oxopentanoate 4,5-aminomutase | 5-aminolevulinate <-> (S)-4-amino-5-oxopentanoic acid zwitterion | intracellular | 5.4.3.8 | hemL [AHA_3520] | -
MNXR55401_i: protoheme ferro-lyase (protoporphyrin-forming) | 2 H(+) + heme b <-> Fe(2+) + Protoporphyrin | intracellular | 4.99.1.1 | hemH [AHA_2488] | -
MNXR2250_i: Fe(II):oxygen oxidoreductase | 4 H(+) + 4 Fe(2+) + dioxygen <-> 4 Fe(3+) + 2 H2O | intracellular | 1.16.3.1 | ftnA [AHA_0054] | -
MNXR55914_i: S-Adenosyl-L-methionine:uroporphyrin-III C-methyltransferase | H(+) + 2 H(+) + siroheme <-> Fe(2+) + sirohydrochlorin | intracellular | 4.99.1.4 | cysG [AHA_2578] or cysG [AHA_3568] or cysG [AHA_4121] | -
MNXR32398_i: S-Adenosyl-L-methionine:uroporphyrin-III C-methyltransferase | H(+) + NADH(2-) + sirohydrochlorin <-> NAD(+) + dihydrosirohydrochlorin | intracellular | 1.3.1.76, 2.1.1.107 | cysG [AHA_2578] or cysG [AHA_3568] or cysG [AHA_4121] | -
MNXR32574_i: S-adenosyl-L-methionine:uroporphyrin-III C-methyltransferase | H(+) + 2 S-adenosyl-L-homocysteine + dihydrosirohydrochlorin <-> 2 S-adenosyl-L-methionine + uroporphyrinogen III(8-) | intracellular | 2.1.1.107 | AHA_RS02345 [AHA_0467] or cysG [AHA_2578] or cobA [AHA_3413] or cysG [AHA_3568] or cysG [AHA_4121] | -
MNXR1273_i: coproporphyrinogen-III:S-adenosyl-L-methionine oxidoreductase(decarboxylating) | 2 CO(2) + 2 5'-deoxyadenosine + protoporphyrinogen(2-) + 2 L-methionine zwitterion <-> 2 S-adenosyl-L-methionine + coproporphyrinogen III(4-) | intracellular | 1.3.99.22 | hemN [AHA_0272] or hemW [AHA_0845] or hutW [AHA_1982] or hemF [AHA_0265] | -
MNXR1272_i: Coproporphyrinogen:oxygen oxidoreductase(decarboxylating) | 2 H(+) + dioxygen + coproporphyrinogen III(4-) <-> 2 CO(2) + 2 H2O + protoporphyrinogen(2-) | intracellular | 1.3.3.3 | hemF [AHA_0265] or hemN [AHA_0272] or hemW [AHA_0845] or hutW [AHA_1982] | -
MNXR5288_i: Uroporphyrinogen-III carboxy-lyase | 4 H(+) + uroporphyrinogen III(8-) <-> 4 CO(2) + coproporphyrinogen III(4-) | intracellular | 4.1.1.37 | hemE [AHA_0778] | -
MNXR5289_i: Uroporphyrinogen I carboxy-lyase | 4 H(+) + uroporphyrinogen I <-> 4 CO(2) + coproporphyrinogen I | intracellular | 4.1.1.37 | hemE [AHA_0778] | -
MNXR61165_i: protoporphyrinogen IX:menaquinone oxidoreductase | Protoporphyrin + 3 Menaquinol <-> protoporphyrinogen(2-) + 3 Menaquinone | intracellular | 1.3.5.3 | hemG [AHA_0144] | -
MNXR56673_i: protoporphyrinogen-IX:oxygen oxidoreductase | 3 hydrogen peroxide + Protoporphyrin <-> protoporphyrinogen(2-) + 3 dioxygen | intracellular | 1.3.3.4 | hemG [AHA_0144] | -
MNXR5287_i: Hydroxymethylbilane hydro-lyase(cyclizing) | H2O + uroporphyrinogen III(8-) <-> preuroporphyrinogen(8-) | intracellular | 4.2.1.75 | AHA_RS02350 [AHA_0468] | -
MNXR2980_i: porphobilinogen:(4-[2-carboxyethyl]-3-[carboxymethyl]pyrrol-2-yl)methyltransferase (hydrolysing) | H2O + 4 porphobilinogen(1-) <-> 4 NH4(+) + preuroporphyrinogen(8-) | intracellular | 2.5.1.61, 4.2.1.24, 4.3.1.8 | hemC [AHA_0469] | -
MNXR59111_i: NADH:cob(III)alamine oxidoreductase | H(+) + 2 H2O + NAD(+) + 2 cob(II)alamin <-> 2 H(+) + NADH(2-) + 2 hydroxocobalamin | intracellular | 1.16.1.3 | fre [AHA_0102] | -
MNXR4380_i: 5-aminolevulinate hydro-lyase (adding 5-aminolevulinate and cyclizing; porphobilinogen-forming) | H(+) + 2 H2O + porphobilinogen(1-) <-> 2 5-aminolevulinate | intracellular | 4.2.1.24 | hemB [AHA_0091] | -
MNXR55175_i: ATP:cob(I)yrinic acid-a,c-diamide Cobeta-adenosyltransferase | H(+) + ATP + Cob(I)yrinate a,c diamide <-> adenosylcob(III)yrinate a,c-diamide + triphosphate(4-) | intracellular | 2.5.1.17 | AHA_RS09160 [AHA_1819] | -
MNXR1053_i: ATP:cobinamide Cobeta-adenosyltransferase | H(+) + cob(I)inamide + ATP <-> triphosphate(4-) + adenosylcobinamide | intracellular | 2.5.1.17 | AHA_RS09160 [AHA_1819] | -
MNXR468_i: adenosylcobyric acid:(R)-1-aminopropan-2-ol ligase (ADP-forming) | H(+) + adenosylcobinamide + ADP + phosphate <-> (2R)-2-hydroxypropylammonium + ATP + adenosylcobyrate | intracellular | 6.3.1.10 | AHA_RS08585 [AHA_1705] | -
MNXR469_i: adenosylcobyric acid:(R)-1-aminopropan-2-yl phosphate ligase | H(+) + ADP + adenosylcobinamide phosphate(1-) + phosphate <-> (R)-1-ammoniopropan-2-yl phosphate(1-) + ATP + adenosylcobyrate | intracellular | 6.3.1.10 | AHA_RS08585 [AHA_1705] | -
MNXR494_i: adenosylcobinamide amidohydrolase | H2O + adenosylcobinamide <-> (2R)-2-hydroxypropylammonium + adenosylcobyrate | intracellular | 3.5.1.90 | AHA_RS08585 [AHA_1705] | -